One subsystem of 700447 (SBRG/Pseudomonas_putida_GEMs), a genome-scale metabolic model of an organism or community that the file does not name: 11 reactions and 12 genes.
The model file names no subsystems; reactions are grouped by the subsystem or pathway that their identifiers have in BiGG, VMH, KEGG or MetaCyc, so a group may be only a fragment of its pathway.

1. glucose 6 phosphate dehydrogenase, EC 1.1.1.49
   D-Glucose 6-phosphate + NADP+ → 6-phospho-D-glucono-1,5-lactone + H+ + NADPH  (cytosol)
   Genes: 12633_01043 or 12633_03644

2. 6 phosphogluconolactonase, EC 3.1.1.31
   6-phospho-D-glucono-1,5-lactone + H2O → 6-Phospho-D-gluconate + H+  (cytosol)
   Genes: PP_1023
   MetaNetX MNXR94823

3. 6 phosphogluconate dehydratase, EC 4.2.1.12
   6-Phospho-D-gluconate → 2-Dehydro-3-deoxy-D-gluconate 6-phosphate + H2O  (cytosol)
   Genes: 12633_01032
   MetaNetX MNXR95063

4. 2 dehydro 3 deoxy phosphogluconate aldolase, EC 4.1.2.14
   2-Dehydro-3-deoxy-D-gluconate 6-phosphate → Glyceraldehyde 3-phosphate + Pyruvate  (cytosol)
   Genes: 12633_01045

5. transaldolase, EC 2.2.1.2
   Glyceraldehyde 3-phosphate + Sedoheptulose 7-phosphate ⇌ D-Erythrose 4-phosphate + D-Fructose 6-phosphate  (cytosol)
   Genes: 12633_01674
   MetaNetX MNXR97011

6. transketolase, EC 2.2.1.1
   D-Erythrose 4-phosphate + D-Xylulose 5-phosphate ⇌ D-Fructose 6-phosphate + Glyceraldehyde 3-phosphate  (cytosol)
   Genes: PP_4965

7. transketolase, EC 2.2.1.1
   Alpha-D-Ribose 5-phosphate + D-Xylulose 5-phosphate ⇌ Glyceraldehyde 3-phosphate + Sedoheptulose 7-phosphate  (cytosol)
   Genes: PP_4965
   MetaNetX MNXR104868

8. phosphogluconate dehydrogenase, EC 1.1.1.44
   6-Phospho-D-gluconate + NADP+ → CO2 + NADPH + D-Ribulose 5-phosphate  (cytosol)
   Genes: 31800_02168

9. ribulose 5 phosphate 3 epimerase, EC 5.1.3.1
   D-Ribulose 5-phosphate ⇌ D-Xylulose 5-phosphate  (cytosol)
   Genes: PP_0415
   MetaNetX MNXR96451

10. ribose 5 phosphate isomerase, EC 5.3.1.6
   Alpha-D-Ribose 5-phosphate ⇌ D-Ribulose 5-phosphate  (cytosol)
   Genes: PP_5150 or 12633_05269
   MetaNetX MNXR104084

11. Glucose 6 phosphate isomerase, EC 5.3.1.9
   D-Glucose 6-phosphate ⇌ Beta D glucose 6 phosphate  (cytosol)
   Genes: PP_4701
   MetaNetX MNXR99910

Subsystem: Pentose phosphate pathway